One subsystem of 46503.2312 (emmamglass/PATHGENN), a genome-scale metabolic model of Parabacteroides merdae: 3 reactions.
The model file names no subsystems; reactions are grouped by the subsystem or pathway that their identifiers have in BiGG, VMH, KEGG or MetaCyc, so a group may be only a fragment of its pathway.

- Glycerol-3-phosphate + strcoa → 1-octadecanoyl-sn-glycerol 3-phosphate + CoA in the cytosol. Acyl-Coa:Sn-Glycerol-3-Phosphate 1-O-Acyltransferase (EC 2.3.1.15), no gene assigned.
- strcoa + 1-octadecanoyl-sn-glycerol 3-phosphate → CoA + (2R)-2,3-bis(octadecanoyloxy)propyl phosphate in the cytosol. 1-Acylglycerolphosphate Acyltransferase (EC 2.3.1.51), no gene assigned.
- (2R)-2,3-bis(octadecanoyloxy)propyl phosphate + CTP → PPi + CDP-1,2-dioctadecanoylglycerol in the cytosol. Cytidine Diphosphoglyceride Pyrophosphorylase (EC 2.7.7.41), no gene assigned.

Subsystem: superpathway of phospholipid biosynthesis I (bacteria)